NADH to cytochrome bd oxidase electron transfer I in an organism or community that the file does not name
Subsystem of bin1 (pavan-kumar-s/community_modelling), a genome-scale metabolic model of an organism or community that the file does not name. It holds 15 reactions and 26 genes.

1. quinone reductase, EC 7.1.1.2, 1.6.5.3
   H+ + NADH + Menaquinone 7 => NAD + mql7  (cytosol)
   Genes: ((NODE_1_84730_86532 or NODE_1_86745_88271) and NODE_1_88281_89735 and (NODE_1_78241_79575 or NODE_2_129261_127510) and NODE_1_74708_75841 and (NODE_1_75945_77738 or NODE_2_126516_124813) and NODE_1_79611_82331 and NODE_1_82334_83308 and (NODE_1_1244575_1246980 or NODE_12_179524_181959 or NODE_22_87741_86440 or NODE_3_335551_336852)) or NODE_18_22572_23159 or NODE_5_195329_195859

2. NADH:ubiquinone oxidoreductase, EC 1.6.5.9
   H+ + NADH + Q => NAD + QH2  (cytosol)
   Genes: (NODE_1_84730_86532 or NODE_1_83326_83865 or NODE_1_86745_88271 or NODE_1_83880_84431 or NODE_1_74708_75841) and NODE_1_88281_89735 and (NODE_1_78241_79575 or NODE_2_129261_127510) and NODE_1_75945_77738 and NODE_1_77744_78241 and NODE_1_79611_82331 and NODE_1_82334_83308 and (NODE_1_1244575_1246980 or NODE_12_179524_181959 or NODE_22_87741_86440 or NODE_3_335551_336852) and NODE_2_126516_124813

3. cytochrome oxidase bd (ubiquinol-8: 2 protons) (periplasm), EC 7.1.1.7, 1.10.3.14
   2 H+ [cytosol] + 0.5 O2 [cytosol] + Ubiquinol-8 [cytosol] => H2O [cytosol] + 2 H+ [extracellular space] + Ubiquinone-8 [cytosol]
   Genes: (NODE_1_892145_890751 or NODE_1_1165370_1163970 or NODE_1_989161_987788 or NODE_3_508349_509857) and (NODE_1_987750_986743 or NODE_1_890748_889741 or NODE_1_1163967_1162960)

4. NADH dehydrogenase (ubiquinone-8 & 3 protons) (periplasm), EC 7.1.1.2, 1.6.5.3
   5 H+ [cytosol] + NADH [cytosol] + Ubiquinone-8 [cytosol] <=> NAD [cytosol] + 4 H+ [extracellular space] + Ubiquinol-8 [cytosol]
   Genes: (NODE_1_84730_86532 or NODE_1_86745_88271) and NODE_1_88281_89735 and (NODE_1_78241_79575 or NODE_2_129261_127510) and NODE_1_74708_75841 and (NODE_1_75945_77738 or NODE_2_126516_124813) and NODE_1_79611_82331 and NODE_1_82334_83308 and (NODE_1_1244575_1246980 or NODE_12_179524_181959 or NODE_22_87741_86440 or NODE_3_335551_336852)

5. dihydronicotinamide adenine dinucleotide-coenzyme Q reductase, EC 7.1.1.2, 1.6.5.3
   H+ + NADH + Ubiquinone-8 => NAD + Ubiquinol-8  (cytosol)
   Genes: (NODE_1_84730_86532 or NODE_1_86745_88271) and NODE_1_88281_89735 and (NODE_1_78241_79575 or NODE_2_129261_127510) and NODE_1_74708_75841 and (NODE_1_75945_77738 or NODE_2_126516_124813) and NODE_1_79611_82331 and NODE_1_82334_83308 and (NODE_1_1244575_1246980 or NODE_12_179524_181959 or NODE_22_87741_86440 or NODE_3_335551_336852)

6. Complex I dehydrogenase, EC 7.1.1.2, 1.6.5.3
   H+ + NADH + Ubiquinone-6 => NAD + Ubiquinol-6  (cytosol)
   Genes: (NODE_1_84730_86532 or NODE_1_86745_88271) and NODE_1_88281_89735 and (NODE_1_78241_79575 or NODE_2_129261_127510) and NODE_1_74708_75841 and (NODE_1_75945_77738 or NODE_2_126516_124813) and NODE_1_79611_82331 and NODE_1_82334_83308 and (NODE_1_1244575_1246980 or NODE_12_179524_181959 or NODE_22_87741_86440 or NODE_3_335551_336852)

7. ubiquinol oxidase, EC 7.1.1.7, 1.10.3.14
   4 H+ [cytosol] + O2 [cytosol] + 2 Ubiquinol-8 [cytosol] => 2 H2O [cytosol] + 4 H+ [extracellular space] + 2 Ubiquinone-8 [cytosol]
   Genes: (NODE_1_892145_890751 or NODE_1_1165370_1163970 or NODE_1_989161_987788 or NODE_3_508349_509857) and (NODE_1_987750_986743 or NODE_1_890748_889741 or NODE_1_1163967_1162960)

8. NADH dehydrogenase (menaquinone-7 & 4 protons), EC 7.1.1.2, 1.6.5.3
   5 H+ [cytosol] + NADH [cytosol] + Menaquinone 7 [cytosol] => NAD [cytosol] + 4 H+ [extracellular space] + mql7 [cytosol]
   Genes: (NODE_1_84730_86532 or NODE_1_86745_88271) and NODE_1_88281_89735 and (NODE_1_78241_79575 or NODE_2_129261_127510) and NODE_1_74708_75841 and (NODE_1_75945_77738 or NODE_2_126516_124813) and NODE_1_79611_82331 and NODE_1_82334_83308 and (NODE_1_1244575_1246980 or NODE_12_179524_181959 or NODE_22_87741_86440 or NODE_3_335551_336852)

9. NADH dehydrogenase (methylmenaquinone-7 & 4 protons), EC 7.1.1.2, 1.6.5.3
   5 H+ [cytosol] + NADH [cytosol] + methylmenaquinone 7 [cytosol] <=> NAD [cytosol] + 4 H+ [extracellular space] + methymenaquinol 7 [cytosol]
   Genes: (NODE_1_84730_86532 or NODE_1_86745_88271) and NODE_1_88281_89735 and (NODE_1_78241_79575 or NODE_2_129261_127510) and NODE_1_74708_75841 and (NODE_1_75945_77738 or NODE_2_126516_124813) and NODE_1_79611_82331 and NODE_1_82334_83308 and (NODE_1_1244575_1246980 or NODE_12_179524_181959 or NODE_22_87741_86440 or NODE_3_335551_336852)

10. NADH dehydrogenase (menaquinone-8 & 0 protons), EC 7.1.1.2, 1.6.5.3
   H+ + NADH + Menaquinone 8 => NAD + Menaquinol 8  (cytosol)
   Genes: (NODE_1_84730_86532 or NODE_1_86745_88271) and NODE_1_88281_89735 and (NODE_1_78241_79575 or NODE_2_129261_127510) and NODE_1_74708_75841 and (NODE_1_75945_77738 or NODE_2_126516_124813) and NODE_1_79611_82331 and NODE_1_82334_83308 and (NODE_1_1244575_1246980 or NODE_12_179524_181959 or NODE_22_87741_86440 or NODE_3_335551_336852)

11. NADH dehydrogenase (menaquinone-8 & 3 protons) (periplasm), EC 7.1.1.2, 1.6.5.3
   NAD [cytosol] + 3 H+ [extracellular space] + Menaquinol 8 [cytosol] => 4 H+ [cytosol] + NADH [cytosol] + Menaquinone 8 [cytosol]
   Genes: (NODE_1_84730_86532 or NODE_1_86745_88271) and NODE_1_88281_89735 and (NODE_1_78241_79575 or NODE_2_129261_127510) and NODE_1_74708_75841 and (NODE_1_75945_77738 or NODE_2_126516_124813) and NODE_1_79611_82331 and NODE_1_82334_83308 and (NODE_1_1244575_1246980 or NODE_12_179524_181959 or NODE_22_87741_86440 or NODE_3_335551_336852)

12. NADH dehydrogenase (menaquinone-8 & 2 protons), EC 7.1.1.2, 1.6.5.3
   3 H+ [cytosol] + NADH [cytosol] + Menaquinone 8 [cytosol] => NAD [cytosol] + 2 H+ [extracellular space] + Menaquinol 8 [cytosol]
   Genes: (NODE_1_84730_86532 or NODE_1_86745_88271) and NODE_1_88281_89735 and (NODE_1_78241_79575 or NODE_2_129261_127510) and NODE_1_74708_75841 and (NODE_1_75945_77738 or NODE_2_126516_124813) and NODE_1_79611_82331 and NODE_1_82334_83308 and (NODE_1_1244575_1246980 or NODE_12_179524_181959 or NODE_22_87741_86440 or NODE_3_335551_336852)

13. NADH dehydrogenase (demethylmenaquinone-8 & 3 protons) (periplasm), EC 7.1.1.2, 1.6.5.3
   NAD [cytosol] + 3 H+ [extracellular space] + 2-Demethylmenaquinol 8 [cytosol] => 4 H+ [cytosol] + NADH [cytosol] + 2-Demethylmenaquinone 8 [cytosol]
   Genes: (NODE_1_84730_86532 or NODE_1_86745_88271) and NODE_1_88281_89735 and (NODE_1_78241_79575 or NODE_2_129261_127510) and NODE_1_74708_75841 and (NODE_1_75945_77738 or NODE_2_126516_124813) and NODE_1_79611_82331 and NODE_1_82334_83308 and (NODE_1_1244575_1246980 or NODE_12_179524_181959 or NODE_22_87741_86440 or NODE_3_335551_336852)

14. quinone reductase, EC 7.1.1.2, 1.6.5.3
   H+ + NADH + 2-Demethylmenaquinone 8 => NAD + 2-Demethylmenaquinol 8  (cytosol)
   Genes: ((NODE_1_84730_86532 or NODE_1_86745_88271) and NODE_1_88281_89735 and (NODE_1_78241_79575 or NODE_2_129261_127510) and NODE_1_74708_75841 and (NODE_1_75945_77738 or NODE_2_126516_124813) and NODE_1_79611_82331 and NODE_1_82334_83308 and (NODE_1_1244575_1246980 or NODE_12_179524_181959 or NODE_22_87741_86440 or NODE_3_335551_336852)) or NODE_18_22572_23159 or NODE_5_195329_195859

15. NADH dehydrogenase (demethylmenaquinone-8 & 2.8 protons), EC 7.1.1.2, 1.6.5.3
   3.8 H+ [cytosol] + NADH [cytosol] + 2-Demethylmenaquinone 8 [cytosol] => NAD [cytosol] + 2.8 H+ [extracellular space] + 2-Demethylmenaquinol 8 [cytosol]
   Genes: (NODE_1_84730_86532 or NODE_1_86745_88271) and NODE_1_88281_89735 and (NODE_1_78241_79575 or NODE_2_129261_127510) and NODE_1_74708_75841 and (NODE_1_75945_77738 or NODE_2_126516_124813) and NODE_1_79611_82331 and NODE_1_82334_83308 and (NODE_1_1244575_1246980 or NODE_12_179524_181959 or NODE_22_87741_86440 or NODE_3_335551_336852)

Genes: NODE_1_84730_86532, NODE_1_86745_88271, NODE_1_88281_89735, NODE_1_78241_79575, NODE_2_129261_127510, NODE_1_74708_75841, NODE_1_75945_77738, NODE_2_126516_124813, NODE_1_79611_82331, NODE_1_82334_83308, NODE_1_1244575_1246980, NODE_12_179524_181959, NODE_22_87741_86440, NODE_3_335551_336852, NODE_18_22572_23159, NODE_5_195329_195859, NODE_1_83326_83865, NODE_1_83880_84431, NODE_1_77744_78241, NODE_1_892145_890751, NODE_1_1165370_1163970, NODE_1_989161_987788, NODE_3_508349_509857, NODE_1_987750_986743, NODE_1_890748_889741, NODE_1_1163967_1162960